MGYG000317366.gff (ParkinsonLab/ChickenGIT_modeling): 2'-deoxy-alpha-D-ribose 1-phosphate degradation
Organism: an organism or community that the file does not name
4 reactions and 3 genes.

1. acetaldehyde:NAD+ oxidoreductase (CoA-acetylating), EC 1.2.1.10
   CoA + NAD + Acetaldehyde ⇌ H+ + Acetyl-CoA + NADH  (cytosol)
   Genes: MGYG000317366_1_59376_56800
   KEGG R00228; MetaNetX MNXR95210

2. D-Ribose 1,5-phosphomutase, EC 5.4.2.2, 2.7.5.1
   Ribose 1-phosphate ⇌ ribose-5-phosphate  (cytosol)
   Genes: MGYG000317366_33_1743_217
   MetaNetX MNXR106810

3. butanal:NAD+ oxidoreductase (CoA-acylating), EC 1.2.1.57
   CoA + NAD + Butanal ⇌ H+ + NADH + Butyryl-CoA  (cytosol)
   Genes: MGYG000317366_1_59400_56821
   KEGG R01172; MetaNetX MNXR96320

4. D-Ribose 1,5-phosphomutase, EC 5.4.2.2, 2.7.5.1
   Ribose 1-phosphate ⇌ alpha-D-Ribose 5-phosphate  (cytosol)
   Genes: MGYG000317366_33_1743_217

Genes: MGYG000317366_1_59376_56800, MGYG000317366_33_1743_217, MGYG000317366_1_59400_56821